Bile acid metabolism in Escherichia coli 536
Subsystem of AGORA2 Escherichia coli 536, a genome-scale metabolic model of Escherichia coli 536, version 2.01. It holds 6 reactions and 2 genes.

reaction | equation | compartment | EC | gene rule | PMID
7AHSDH: 7-alpha-hydroxysteroid dehydrogenase | Cholate + NAD+ <-> 3alpha,12alpha-Dihydroxy-7-oxo-5beta-cholanate + H+ + NADH | cytosol | - | - | -
7AHSDHepp: 7-alpha hydroxysteroid dehydrogenase, NAD+ dependent, cholate specific, periplasmatic | Cholate [periplasm] + NAD+ [cytosol] <-> 3alpha,12alpha-Dihydroxy-7-oxo-5beta-cholanate [periplasm] + H+ [cytosol] + NADH [cytosol] | several | - | - | -
CDCA7aHSDHepp: 7-alpha hydroxysteroid dehydrogenase, NAD+ dependent, chenodeoxycholate specific, periplasmatic | chenodeoxycholate [periplasm] + NAD+ [cytosol] <-> 7-Dehydrochenodeoxycholate [periplasm] + H+ [cytosol] + NADH [cytosol] | several | - | - | -
GDCABSHepp: Glycodeoxycholate hydrolysis by bile salt hydrolase (EC 3.5.1.24), periplasmatic | Glycodeoxycholic Acid + H2O -> deoxycholic acid + Glycine + H+ | periplasm | - | - | -
HC01459OR: rxn03289 | 3alpha,7alpha,12alpha,24-Tetrahydroxy-5beta-cholestanoyl-CoA + NAD+ <-> 3alpha,7alpha,12alpha-trihydroxy-24-oxo-5beta-cholestan-26-oyl-CoA(4-) + H+ + NADH | cytosol | - | ECP_RS20640 or ECP_RS12125 | -
TDCABSHepp: Taurodeoxycholate hydrolysis by bile salt hydrolase (EC 3.5.1.24), periplasmatic | H2O + Taurodeoxycholic acid -> deoxycholic acid + Taurine | periplasm | - | - | -

Genes: ECP_RS20640, ECP_RS12125